Reactions with no subsystem in an organism or community that the file does not name (part 466 of 494)
Subsystem of ME_matrix_GlcAer_WT (opencobra/cobratoolbox), a genome-scale metabolic model of an organism or community that the file does not name. It holds 61636 reactions.

- 15 GTP C10H12N5O14P3 + 30 H2O + tl_term_b3403_15_rib_cplx -> 15 EF-G.GDP + 15 EF-Tu.GDP + 15 RF1_mono_inact + 15 RF3_mono.GDP_inact + 15 Rrf_mono_inact + 15 b3403 [aa] + b3403_mRNA_2 + 15 GDP C10H12N5O11P2 + 45 H+ + 15 leu1_tRNA + 45 Phosphate + 15 rib_70. tl_term_b3403_15_rib2, no gene assigned.
- b3403_mRNA_2 -> b3403_mRNA_1 + b3403_min_slack + b3403_max_slack. b3403_CONV2, no gene assigned.
- 15 RF2_mono + 15 RF3_mono.GDP + 15 Rrf_mono + rib_70_elo2_b3403_15_cplx <-> tl_term_b3403_15_rib_cplx2. tl_term_b3403_15_rib_RF2_1, no gene assigned.
- 15 GTP C10H12N5O14P3 + 30 H2O + tl_term_b3403_15_rib_cplx2 -> 15 EF-G.GDP + 15 EF-Tu.GDP + 15 RF2_mono_inact + 15 RF3_mono.GDP_inact + 15 Rrf_mono_inact + 15 b3403 [aa] + b3403_mRNA_2 + 15 GDP C10H12N5O11P2 + 45 H+ + 15 leu1_tRNA + 45 Phosphate + 15 rib_70. tl_term_b3403_15_rib_RF2_2, no gene assigned.
- RF1_mono + RF3_mono.GDP + Rrf_mono + rib_70_elo2_b3403_1_cplx <-> tl_term_b3403_1_rib_cplx. tl_term_b3403_1_rib1, no gene assigned.
- GTP C10H12N5O14P3 + 2 H2O + tl_term_b3403_1_rib_cplx -> EF-G.GDP + EF-Tu.GDP + RF1_mono_inact + RF3_mono.GDP_inact + Rrf_mono_inact + b3403 [aa] + b3403_mRNA_2 + GDP C10H12N5O11P2 + 3 H+ + leu1_tRNA + 3 Phosphate + rib_70. tl_term_b3403_1_rib2, no gene assigned.
- RF2_mono + RF3_mono.GDP + Rrf_mono + rib_70_elo2_b3403_1_cplx <-> tl_term_b3403_1_rib_cplx2. tl_term_b3403_1_rib_RF2_1, no gene assigned.
- GTP C10H12N5O14P3 + 2 H2O + tl_term_b3403_1_rib_cplx2 -> EF-G.GDP + EF-Tu.GDP + RF2_mono_inact + RF3_mono.GDP_inact + Rrf_mono_inact + b3403 [aa] + b3403_mRNA_2 + GDP C10H12N5O11P2 + 3 H+ + leu1_tRNA + 3 Phosphate + rib_70. tl_term_b3403_1_rib_RF2_2, no gene assigned.
- 31 RF1_mono + 31 RF3_mono.GDP + 31 Rrf_mono + rib_70_elo2_b3403_31_cplx <-> tl_term_b3403_31_rib_cplx. tl_term_b3403_31_rib1, no gene assigned.
- 31 GTP C10H12N5O14P3 + 62 H2O + tl_term_b3403_31_rib_cplx -> 31 EF-G.GDP + 31 EF-Tu.GDP + 31 RF1_mono_inact + 31 RF3_mono.GDP_inact + 31 Rrf_mono_inact + 31 b3403 [aa] + b3403_mRNA_2 + 31 GDP C10H12N5O11P2 + 93 H+ + 31 leu1_tRNA + 93 Phosphate + 31 rib_70. tl_term_b3403_31_rib2, no gene assigned.
- 31 RF2_mono + 31 RF3_mono.GDP + 31 Rrf_mono + rib_70_elo2_b3403_31_cplx <-> tl_term_b3403_31_rib_cplx2. tl_term_b3403_31_rib_RF2_1, no gene assigned.
- 31 GTP C10H12N5O14P3 + 62 H2O + tl_term_b3403_31_rib_cplx2 -> 31 EF-G.GDP + 31 EF-Tu.GDP + 31 RF2_mono_inact + 31 RF3_mono.GDP_inact + 31 Rrf_mono_inact + 31 b3403 [aa] + b3403_mRNA_2 + 31 GDP C10H12N5O11P2 + 93 H+ + 31 leu1_tRNA + 93 Phosphate + 31 rib_70. tl_term_b3403_31_rib_RF2_2, no gene assigned.
- RF1_mono + RF3_mono.GDP + Rrf_mono + rib_70_elo2_b3406_1_cplx <-> tl_term_b3406_1_rib_cplx. tl_term_b3406_1_rib1, no gene assigned.
- GTP C10H12N5O14P3 + 2 H2O + tl_term_b3406_1_rib_cplx -> EF-G.GDP + EF-Tu.GDP + RF1_mono_inact + RF3_mono.GDP_inact + Rrf_mono_inact + b3406 [aa] + b3406_mRNA_2 + GDP C10H12N5O11P2 + 3 H+ + 3 Phosphate + pro1_tRNA + rib_70. tl_term_b3406_1_rib2, no gene assigned.
- b3406_mRNA_2 -> b3406_mRNA_1 + b3406_min_slack + b3406_max_slack. b3406_CONV2, no gene assigned.
- RF2_mono + RF3_mono.GDP + Rrf_mono + rib_70_elo2_b3406_1_cplx <-> tl_term_b3406_1_rib_cplx2. tl_term_b3406_1_rib_RF2_1, no gene assigned.
- GTP C10H12N5O14P3 + 2 H2O + tl_term_b3406_1_rib_cplx2 -> EF-G.GDP + EF-Tu.GDP + RF2_mono_inact + RF3_mono.GDP_inact + Rrf_mono_inact + b3406 [aa] + b3406_mRNA_2 + GDP C10H12N5O11P2 + 3 H+ + 3 Phosphate + pro1_tRNA + rib_70. tl_term_b3406_1_rib_RF2_2, no gene assigned.
- 4 RF1_mono + 4 RF3_mono.GDP + 4 Rrf_mono + rib_70_elo2_b3406_4_cplx <-> tl_term_b3406_4_rib_cplx. tl_term_b3406_4_rib1, no gene assigned.
- 4 GTP C10H12N5O14P3 + 8 H2O + tl_term_b3406_4_rib_cplx -> 4 EF-G.GDP + 4 EF-Tu.GDP + 4 RF1_mono_inact + 4 RF3_mono.GDP_inact + 4 Rrf_mono_inact + 4 b3406 [aa] + b3406_mRNA_2 + 4 GDP C10H12N5O11P2 + 12 H+ + 12 Phosphate + 4 pro1_tRNA + 4 rib_70. tl_term_b3406_4_rib2, no gene assigned.
- 4 RF2_mono + 4 RF3_mono.GDP + 4 Rrf_mono + rib_70_elo2_b3406_4_cplx <-> tl_term_b3406_4_rib_cplx2. tl_term_b3406_4_rib_RF2_1, no gene assigned.
- 4 GTP C10H12N5O14P3 + 8 H2O + tl_term_b3406_4_rib_cplx2 -> 4 EF-G.GDP + 4 EF-Tu.GDP + 4 RF2_mono_inact + 4 RF3_mono.GDP_inact + 4 Rrf_mono_inact + 4 b3406 [aa] + b3406_mRNA_2 + 4 GDP C10H12N5O11P2 + 12 H+ + 12 Phosphate + 4 pro1_tRNA + 4 rib_70. tl_term_b3406_4_rib_RF2_2, no gene assigned.
- 9 RF1_mono + 9 RF3_mono.GDP + 9 Rrf_mono + rib_70_elo2_b3406_9_cplx <-> tl_term_b3406_9_rib_cplx. tl_term_b3406_9_rib1, no gene assigned.
- 9 GTP C10H12N5O14P3 + 18 H2O + tl_term_b3406_9_rib_cplx -> 9 EF-G.GDP + 9 EF-Tu.GDP + 9 RF1_mono_inact + 9 RF3_mono.GDP_inact + 9 Rrf_mono_inact + 9 b3406 [aa] + b3406_mRNA_2 + 9 GDP C10H12N5O11P2 + 27 H+ + 27 Phosphate + 9 pro1_tRNA + 9 rib_70. tl_term_b3406_9_rib2, no gene assigned.
- 9 RF2_mono + 9 RF3_mono.GDP + 9 Rrf_mono + rib_70_elo2_b3406_9_cplx <-> tl_term_b3406_9_rib_cplx2. tl_term_b3406_9_rib_RF2_1, no gene assigned.
- 9 GTP C10H12N5O14P3 + 18 H2O + tl_term_b3406_9_rib_cplx2 -> 9 EF-G.GDP + 9 EF-Tu.GDP + 9 RF2_mono_inact + 9 RF3_mono.GDP_inact + 9 Rrf_mono_inact + 9 b3406 [aa] + b3406_mRNA_2 + 9 GDP C10H12N5O11P2 + 27 H+ + 27 Phosphate + 9 pro1_tRNA + 9 rib_70. tl_term_b3406_9_rib_RF2_2, no gene assigned.
- RF1_mono + RF3_mono.GDP + Rrf_mono + rib_70_elo2_b3408_1_cplx <-> tl_term_b3408_1_rib_cplx. tl_term_b3408_1_rib1, no gene assigned.
- GTP C10H12N5O14P3 + 2 H2O + tl_term_b3408_1_rib_cplx -> EF-G.GDP + EF-Tu.GDP + RF1_mono_inact + RF3_mono.GDP_inact + Rrf_mono_inact + b3408 [aa] + b3408_mRNA_2 + cysT_tRNA + GDP C10H12N5O11P2 + 3 H+ + 3 Phosphate + rib_70. tl_term_b3408_1_rib2, no gene assigned.
- b3408_mRNA_2 -> b3408_mRNA_1 + b3408_min_slack + b3408_max_slack. b3408_CONV2, no gene assigned.
- RF2_mono + RF3_mono.GDP + Rrf_mono + rib_70_elo2_b3408_1_cplx <-> tl_term_b3408_1_rib_cplx2. tl_term_b3408_1_rib_RF2_1, no gene assigned.
- GTP C10H12N5O14P3 + 2 H2O + tl_term_b3408_1_rib_cplx2 -> EF-G.GDP + EF-Tu.GDP + RF2_mono_inact + RF3_mono.GDP_inact + Rrf_mono_inact + b3408 [aa] + b3408_mRNA_2 + cysT_tRNA + GDP C10H12N5O11P2 + 3 H+ + 3 Phosphate + rib_70. tl_term_b3408_1_rib_RF2_2, no gene assigned.
- 2 RF1_mono + 2 RF3_mono.GDP + 2 Rrf_mono + rib_70_elo2_b3408_2_cplx <-> tl_term_b3408_2_rib_cplx. tl_term_b3408_2_rib1, no gene assigned.
- 2 GTP C10H12N5O14P3 + 4 H2O + tl_term_b3408_2_rib_cplx -> 2 EF-G.GDP + 2 EF-Tu.GDP + 2 RF1_mono_inact + 2 RF3_mono.GDP_inact + 2 Rrf_mono_inact + 2 b3408 [aa] + b3408_mRNA_2 + 2 cysT_tRNA + 2 GDP C10H12N5O11P2 + 6 H+ + 6 Phosphate + 2 rib_70. tl_term_b3408_2_rib2, no gene assigned.
- 2 RF2_mono + 2 RF3_mono.GDP + 2 Rrf_mono + rib_70_elo2_b3408_2_cplx <-> tl_term_b3408_2_rib_cplx2. tl_term_b3408_2_rib_RF2_1, no gene assigned.
- 2 GTP C10H12N5O14P3 + 4 H2O + tl_term_b3408_2_rib_cplx2 -> 2 EF-G.GDP + 2 EF-Tu.GDP + 2 RF2_mono_inact + 2 RF3_mono.GDP_inact + 2 Rrf_mono_inact + 2 b3408 [aa] + b3408_mRNA_2 + 2 cysT_tRNA + 2 GDP C10H12N5O11P2 + 6 H+ + 6 Phosphate + 2 rib_70. tl_term_b3408_2_rib_RF2_2, no gene assigned.
- 4 RF1_mono + 4 RF3_mono.GDP + 4 Rrf_mono + rib_70_elo2_b3408_4_cplx <-> tl_term_b3408_4_rib_cplx. tl_term_b3408_4_rib1, no gene assigned.
- 4 GTP C10H12N5O14P3 + 8 H2O + tl_term_b3408_4_rib_cplx -> 4 EF-G.GDP + 4 EF-Tu.GDP + 4 RF1_mono_inact + 4 RF3_mono.GDP_inact + 4 Rrf_mono_inact + 4 b3408 [aa] + b3408_mRNA_2 + 4 cysT_tRNA + 4 GDP C10H12N5O11P2 + 12 H+ + 12 Phosphate + 4 rib_70. tl_term_b3408_4_rib2, no gene assigned.
- 4 RF2_mono + 4 RF3_mono.GDP + 4 Rrf_mono + rib_70_elo2_b3408_4_cplx <-> tl_term_b3408_4_rib_cplx2. tl_term_b3408_4_rib_RF2_1, no gene assigned.
- 4 GTP C10H12N5O14P3 + 8 H2O + tl_term_b3408_4_rib_cplx2 -> 4 EF-G.GDP + 4 EF-Tu.GDP + 4 RF2_mono_inact + 4 RF3_mono.GDP_inact + 4 Rrf_mono_inact + 4 b3408 [aa] + b3408_mRNA_2 + 4 cysT_tRNA + 4 GDP C10H12N5O11P2 + 12 H+ + 12 Phosphate + 4 rib_70. tl_term_b3408_4_rib_RF2_2, no gene assigned.
- RF1_mono + RF3_mono.GDP + Rrf_mono + rib_70_elo2_b3409_1_cplx <-> tl_term_b3409_1_rib_cplx. tl_term_b3409_1_rib1, no gene assigned.
- GTP C10H12N5O14P3 + 2 H2O + tl_term_b3409_1_rib_cplx -> EF-G.GDP + EF-Tu.GDP + RF1_mono_inact + RF3_mono.GDP_inact + Rrf_mono_inact + b3409 [aa] + b3409_mRNA_2 + GDP C10H12N5O11P2 + 3 H+ + hisR_tRNA + 3 Phosphate + rib_70. tl_term_b3409_1_rib2, no gene assigned.
- b3409_mRNA_2 -> b3409_mRNA_1 + b3409_min_slack + b3409_max_slack. b3409_CONV2, no gene assigned.
- RF2_mono + RF3_mono.GDP + Rrf_mono + rib_70_elo2_b3409_1_cplx <-> tl_term_b3409_1_rib_cplx2. tl_term_b3409_1_rib_RF2_1, no gene assigned.
- GTP C10H12N5O14P3 + 2 H2O + tl_term_b3409_1_rib_cplx2 -> EF-G.GDP + EF-Tu.GDP + RF2_mono_inact + RF3_mono.GDP_inact + Rrf_mono_inact + b3409 [aa] + b3409_mRNA_2 + GDP C10H12N5O11P2 + 3 H+ + hisR_tRNA + 3 Phosphate + rib_70. tl_term_b3409_1_rib_RF2_2, no gene assigned.
- 22 RF1_mono + 22 RF3_mono.GDP + 22 Rrf_mono + rib_70_elo2_b3409_22_cplx <-> tl_term_b3409_22_rib_cplx. tl_term_b3409_22_rib1, no gene assigned.
- 22 GTP C10H12N5O14P3 + 44 H2O + tl_term_b3409_22_rib_cplx -> 22 EF-G.GDP + 22 EF-Tu.GDP + 22 RF1_mono_inact + 22 RF3_mono.GDP_inact + 22 Rrf_mono_inact + 22 b3409 [aa] + b3409_mRNA_2 + 22 GDP C10H12N5O11P2 + 66 H+ + 22 hisR_tRNA + 66 Phosphate + 22 rib_70. tl_term_b3409_22_rib2, no gene assigned.
- 22 RF2_mono + 22 RF3_mono.GDP + 22 Rrf_mono + rib_70_elo2_b3409_22_cplx <-> tl_term_b3409_22_rib_cplx2. tl_term_b3409_22_rib_RF2_1, no gene assigned.
- 22 GTP C10H12N5O14P3 + 44 H2O + tl_term_b3409_22_rib_cplx2 -> 22 EF-G.GDP + 22 EF-Tu.GDP + 22 RF2_mono_inact + 22 RF3_mono.GDP_inact + 22 Rrf_mono_inact + 22 b3409 [aa] + b3409_mRNA_2 + 22 GDP C10H12N5O11P2 + 66 H+ + 22 hisR_tRNA + 66 Phosphate + 22 rib_70. tl_term_b3409_22_rib_RF2_2, no gene assigned.
- 45 RF1_mono + 45 RF3_mono.GDP + 45 Rrf_mono + rib_70_elo2_b3409_45_cplx <-> tl_term_b3409_45_rib_cplx. tl_term_b3409_45_rib1, no gene assigned.
- 45 GTP C10H12N5O14P3 + 90 H2O + tl_term_b3409_45_rib_cplx -> 45 EF-G.GDP + 45 EF-Tu.GDP + 45 RF1_mono_inact + 45 RF3_mono.GDP_inact + 45 Rrf_mono_inact + 45 b3409 [aa] + b3409_mRNA_2 + 45 GDP C10H12N5O11P2 + 135 H+ + 45 hisR_tRNA + 135 Phosphate + 45 rib_70. tl_term_b3409_45_rib2, no gene assigned.
- 45 RF2_mono + 45 RF3_mono.GDP + 45 Rrf_mono + rib_70_elo2_b3409_45_cplx <-> tl_term_b3409_45_rib_cplx2. tl_term_b3409_45_rib_RF2_1, no gene assigned.
- 45 GTP C10H12N5O14P3 + 90 H2O + tl_term_b3409_45_rib_cplx2 -> 45 EF-G.GDP + 45 EF-Tu.GDP + 45 RF2_mono_inact + 45 RF3_mono.GDP_inact + 45 Rrf_mono_inact + 45 b3409 [aa] + b3409_mRNA_2 + 45 GDP C10H12N5O11P2 + 135 H+ + 45 hisR_tRNA + 135 Phosphate + 45 rib_70. tl_term_b3409_45_rib_RF2_2, no gene assigned.
- 12 RF1_mono + 12 RF3_mono.GDP + 12 Rrf_mono + rib_70_elo2_b3415_12_cplx <-> tl_term_b3415_12_rib_cplx. tl_term_b3415_12_rib1, no gene assigned.
- 12 GTP C10H12N5O14P3 + 24 H2O + tl_term_b3415_12_rib_cplx -> 12 EF-G.GDP + 12 EF-Tu.GDP + 12 RF1_mono_inact + 12 RF3_mono.GDP_inact + 12 Rrf_mono_inact + 12 b3415 [aa] + b3415_mRNA_2 + 12 GDP C10H12N5O11P2 + 36 H+ + 12 ile1_tRNA + 36 Phosphate + 12 rib_70. tl_term_b3415_12_rib2, no gene assigned.
- b3415_mRNA_2 -> b3415_mRNA_1 + b3415_min_slack + b3415_max_slack. b3415_CONV2, no gene assigned.
- RF1_mono + RF3_mono.GDP + Rrf_mono + rib_70_elo2_b3415_1_cplx <-> tl_term_b3415_1_rib_cplx. tl_term_b3415_1_rib1, no gene assigned.
- GTP C10H12N5O14P3 + 2 H2O + tl_term_b3415_1_rib_cplx -> EF-G.GDP + EF-Tu.GDP + RF1_mono_inact + RF3_mono.GDP_inact + Rrf_mono_inact + b3415 [aa] + b3415_mRNA_2 + GDP C10H12N5O11P2 + 3 H+ + ile1_tRNA + 3 Phosphate + rib_70. tl_term_b3415_1_rib2, no gene assigned.
- 25 RF1_mono + 25 RF3_mono.GDP + 25 Rrf_mono + rib_70_elo2_b3415_25_cplx <-> tl_term_b3415_25_rib_cplx. tl_term_b3415_25_rib1, no gene assigned.
- 25 GTP C10H12N5O14P3 + 50 H2O + tl_term_b3415_25_rib_cplx -> 25 EF-G.GDP + 25 EF-Tu.GDP + 25 RF1_mono_inact + 25 RF3_mono.GDP_inact + 25 Rrf_mono_inact + 25 b3415 [aa] + b3415_mRNA_2 + 25 GDP C10H12N5O11P2 + 75 H+ + 25 ile1_tRNA + 75 Phosphate + 25 rib_70. tl_term_b3415_25_rib2, no gene assigned.
- RF2_mono + RF3_mono.GDP + Rrf_mono + rib_70_elo2_b3416_1_cplx <-> tl_term_b3416_1_rib_cplx. tl_term_b3416_1_rib1, no gene assigned.
- GTP C10H12N5O14P3 + 2 H2O + tl_term_b3416_1_rib_cplx -> EF-G.GDP + EF-Tu.GDP + RF2_mono_inact + RF3_mono.GDP_inact + Rrf_mono_inact + b3416 [aa] + b3416_mRNA_2 + GDP C10H12N5O11P2 + 3 H+ + lys1_tRNA + 3 Phosphate + rib_70. tl_term_b3416_1_rib2, no gene assigned.
- b3416_mRNA_2 -> b3416_mRNA_1 + b3416_min_slack + b3416_max_slack. b3416_CONV2, no gene assigned.
- 20 RF2_mono + 20 RF3_mono.GDP + 20 Rrf_mono + rib_70_elo2_b3416_20_cplx <-> tl_term_b3416_20_rib_cplx. tl_term_b3416_20_rib1, no gene assigned.
- 20 GTP C10H12N5O14P3 + 40 H2O + tl_term_b3416_20_rib_cplx -> 20 EF-G.GDP + 20 EF-Tu.GDP + 20 RF2_mono_inact + 20 RF3_mono.GDP_inact + 20 Rrf_mono_inact + 20 b3416 [aa] + b3416_mRNA_2 + 20 GDP C10H12N5O11P2 + 60 H+ + 20 lys1_tRNA + 60 Phosphate + 20 rib_70. tl_term_b3416_20_rib2, no gene assigned.
- 40 RF2_mono + 40 RF3_mono.GDP + 40 Rrf_mono + rib_70_elo2_b3416_40_cplx <-> tl_term_b3416_40_rib_cplx. tl_term_b3416_40_rib1, no gene assigned.
- 40 GTP C10H12N5O14P3 + 80 H2O + tl_term_b3416_40_rib_cplx -> 40 EF-G.GDP + 40 EF-Tu.GDP + 40 RF2_mono_inact + 40 RF3_mono.GDP_inact + 40 Rrf_mono_inact + 40 b3416 [aa] + b3416_mRNA_2 + 40 GDP C10H12N5O11P2 + 120 H+ + 40 lys1_tRNA + 120 Phosphate + 40 rib_70. tl_term_b3416_40_rib2, no gene assigned.
- RF1_mono + RF3_mono.GDP + Rrf_mono + rib_70_elo2_b3417_1_cplx <-> tl_term_b3417_1_rib_cplx. tl_term_b3417_1_rib1, no gene assigned.
- GTP C10H12N5O14P3 + 2 H2O + tl_term_b3417_1_rib_cplx -> EF-G.GDP + EF-Tu.GDP + RF1_mono_inact + RF3_mono.GDP_inact + Rrf_mono_inact + arg1_tRNA + b3417 [aa] + b3417_mRNA_2 + GDP C10H12N5O11P2 + 3 H+ + 3 Phosphate + rib_70. tl_term_b3417_1_rib2, no gene assigned.
- b3417_mRNA_2 -> b3417_mRNA_1 + b3417_min_slack + b3417_max_slack. b3417_CONV2, no gene assigned.
- RF2_mono + RF3_mono.GDP + Rrf_mono + rib_70_elo2_b3417_1_cplx <-> tl_term_b3417_1_rib_cplx2. tl_term_b3417_1_rib_RF2_1, no gene assigned.
- GTP C10H12N5O14P3 + 2 H2O + tl_term_b3417_1_rib_cplx2 -> EF-G.GDP + EF-Tu.GDP + RF2_mono_inact + RF3_mono.GDP_inact + Rrf_mono_inact + arg1_tRNA + b3417 [aa] + b3417_mRNA_2 + GDP C10H12N5O11P2 + 3 H+ + 3 Phosphate + rib_70. tl_term_b3417_1_rib_RF2_2, no gene assigned.
- 23 RF1_mono + 23 RF3_mono.GDP + 23 Rrf_mono + rib_70_elo2_b3417_23_cplx <-> tl_term_b3417_23_rib_cplx. tl_term_b3417_23_rib1, no gene assigned.
- 23 GTP C10H12N5O14P3 + 46 H2O + tl_term_b3417_23_rib_cplx -> 23 EF-G.GDP + 23 EF-Tu.GDP + 23 RF1_mono_inact + 23 RF3_mono.GDP_inact + 23 Rrf_mono_inact + 23 arg1_tRNA + 23 b3417 [aa] + b3417_mRNA_2 + 23 GDP C10H12N5O11P2 + 69 H+ + 69 Phosphate + 23 rib_70. tl_term_b3417_23_rib2, no gene assigned.
- 23 RF2_mono + 23 RF3_mono.GDP + 23 Rrf_mono + rib_70_elo2_b3417_23_cplx <-> tl_term_b3417_23_rib_cplx2. tl_term_b3417_23_rib_RF2_1, no gene assigned.
- 23 GTP C10H12N5O14P3 + 46 H2O + tl_term_b3417_23_rib_cplx2 -> 23 EF-G.GDP + 23 EF-Tu.GDP + 23 RF2_mono_inact + 23 RF3_mono.GDP_inact + 23 Rrf_mono_inact + 23 arg1_tRNA + 23 b3417 [aa] + b3417_mRNA_2 + 23 GDP C10H12N5O11P2 + 69 H+ + 69 Phosphate + 23 rib_70. tl_term_b3417_23_rib_RF2_2, no gene assigned.
- 46 RF1_mono + 46 RF3_mono.GDP + 46 Rrf_mono + rib_70_elo2_b3417_46_cplx <-> tl_term_b3417_46_rib_cplx. tl_term_b3417_46_rib1, no gene assigned.
- 46 GTP C10H12N5O14P3 + 92 H2O + tl_term_b3417_46_rib_cplx -> 46 EF-G.GDP + 46 EF-Tu.GDP + 46 RF1_mono_inact + 46 RF3_mono.GDP_inact + 46 Rrf_mono_inact + 46 arg1_tRNA + 46 b3417 [aa] + b3417_mRNA_2 + 46 GDP C10H12N5O11P2 + 138 H+ + 138 Phosphate + 46 rib_70. tl_term_b3417_46_rib2, no gene assigned.
- 46 RF2_mono + 46 RF3_mono.GDP + 46 Rrf_mono + rib_70_elo2_b3417_46_cplx <-> tl_term_b3417_46_rib_cplx2. tl_term_b3417_46_rib_RF2_1, no gene assigned.
- 46 GTP C10H12N5O14P3 + 92 H2O + tl_term_b3417_46_rib_cplx2 -> 46 EF-G.GDP + 46 EF-Tu.GDP + 46 RF2_mono_inact + 46 RF3_mono.GDP_inact + 46 Rrf_mono_inact + 46 arg1_tRNA + 46 b3417 [aa] + b3417_mRNA_2 + 46 GDP C10H12N5O11P2 + 138 H+ + 138 Phosphate + 46 rib_70. tl_term_b3417_46_rib_RF2_2, no gene assigned.
- 14 RF1_mono + 14 RF3_mono.GDP + 14 Rrf_mono + rib_70_elo2_b3423_14_cplx <-> tl_term_b3423_14_rib_cplx. tl_term_b3423_14_rib1, no gene assigned.
- 14 GTP C10H12N5O14P3 + 28 H2O + tl_term_b3423_14_rib_cplx -> 14 EF-G.GDP + 14 EF-Tu.GDP + 14 RF1_mono_inact + 14 RF3_mono.GDP_inact + 14 Rrf_mono_inact + 14 b3423 [aa] + b3423_mRNA_2 + 14 cysT_tRNA + 14 GDP C10H12N5O11P2 + 42 H+ + 42 Phosphate + 14 rib_70. tl_term_b3423_14_rib2, no gene assigned.
- b3423_mRNA_2 -> b3423_mRNA_1 + b3423_min_slack + b3423_max_slack. b3423_CONV2, no gene assigned.
- RF1_mono + RF3_mono.GDP + Rrf_mono + rib_70_elo2_b3423_1_cplx <-> tl_term_b3423_1_rib_cplx. tl_term_b3423_1_rib1, no gene assigned.
- GTP C10H12N5O14P3 + 2 H2O + tl_term_b3423_1_rib_cplx -> EF-G.GDP + EF-Tu.GDP + RF1_mono_inact + RF3_mono.GDP_inact + Rrf_mono_inact + b3423 [aa] + b3423_mRNA_2 + cysT_tRNA + GDP C10H12N5O11P2 + 3 H+ + 3 Phosphate + rib_70. tl_term_b3423_1_rib2, no gene assigned.
- 7 RF1_mono + 7 RF3_mono.GDP + 7 Rrf_mono + rib_70_elo2_b3423_7_cplx <-> tl_term_b3423_7_rib_cplx. tl_term_b3423_7_rib1, no gene assigned.
- 7 GTP C10H12N5O14P3 + 14 H2O + tl_term_b3423_7_rib_cplx -> 7 EF-G.GDP + 7 EF-Tu.GDP + 7 RF1_mono_inact + 7 RF3_mono.GDP_inact + 7 Rrf_mono_inact + 7 b3423 [aa] + b3423_mRNA_2 + 7 cysT_tRNA + 7 GDP C10H12N5O11P2 + 21 H+ + 21 Phosphate + 7 rib_70. tl_term_b3423_7_rib2, no gene assigned.
- 16 RF1_mono + 16 RF3_mono.GDP + 16 Rrf_mono + rib_70_elo2_b3424_16_cplx <-> tl_term_b3424_16_rib_cplx. tl_term_b3424_16_rib1, no gene assigned.
- 16 GTP C10H12N5O14P3 + 32 H2O + tl_term_b3424_16_rib_cplx -> 16 EF-G.GDP + 16 EF-Tu.GDP + 16 RF1_mono_inact + 16 RF3_mono.GDP_inact + 16 Rrf_mono_inact + 16 b3424 [aa] + b3424_mRNA_2 + 16 GDP C10H12N5O11P2 + 48 H+ + 16 lys1_tRNA + 48 Phosphate + 16 rib_70. tl_term_b3424_16_rib2, no gene assigned.
- b3424_mRNA_2 -> b3424_mRNA_1 + b3424_min_slack + b3424_max_slack. b3424_CONV2, no gene assigned.
- 16 RF2_mono + 16 RF3_mono.GDP + 16 Rrf_mono + rib_70_elo2_b3424_16_cplx <-> tl_term_b3424_16_rib_cplx2. tl_term_b3424_16_rib_RF2_1, no gene assigned.
- 16 GTP C10H12N5O14P3 + 32 H2O + tl_term_b3424_16_rib_cplx2 -> 16 EF-G.GDP + 16 EF-Tu.GDP + 16 RF2_mono_inact + 16 RF3_mono.GDP_inact + 16 Rrf_mono_inact + 16 b3424 [aa] + b3424_mRNA_2 + 16 GDP C10H12N5O11P2 + 48 H+ + 16 lys1_tRNA + 48 Phosphate + 16 rib_70. tl_term_b3424_16_rib_RF2_2, no gene assigned.
- RF1_mono + RF3_mono.GDP + Rrf_mono + rib_70_elo2_b3424_1_cplx <-> tl_term_b3424_1_rib_cplx. tl_term_b3424_1_rib1, no gene assigned.
- GTP C10H12N5O14P3 + 2 H2O + tl_term_b3424_1_rib_cplx -> EF-G.GDP + EF-Tu.GDP + RF1_mono_inact + RF3_mono.GDP_inact + Rrf_mono_inact + b3424 [aa] + b3424_mRNA_2 + GDP C10H12N5O11P2 + 3 H+ + lys1_tRNA + 3 Phosphate + rib_70. tl_term_b3424_1_rib2, no gene assigned.
- RF2_mono + RF3_mono.GDP + Rrf_mono + rib_70_elo2_b3424_1_cplx <-> tl_term_b3424_1_rib_cplx2. tl_term_b3424_1_rib_RF2_1, no gene assigned.
- GTP C10H12N5O14P3 + 2 H2O + tl_term_b3424_1_rib_cplx2 -> EF-G.GDP + EF-Tu.GDP + RF2_mono_inact + RF3_mono.GDP_inact + Rrf_mono_inact + b3424 [aa] + b3424_mRNA_2 + GDP C10H12N5O11P2 + 3 H+ + lys1_tRNA + 3 Phosphate + rib_70. tl_term_b3424_1_rib_RF2_2, no gene assigned.
- 8 RF1_mono + 8 RF3_mono.GDP + 8 Rrf_mono + rib_70_elo2_b3424_8_cplx <-> tl_term_b3424_8_rib_cplx. tl_term_b3424_8_rib1, no gene assigned.
- 8 GTP C10H12N5O14P3 + 16 H2O + tl_term_b3424_8_rib_cplx -> 8 EF-G.GDP + 8 EF-Tu.GDP + 8 RF1_mono_inact + 8 RF3_mono.GDP_inact + 8 Rrf_mono_inact + 8 b3424 [aa] + b3424_mRNA_2 + 8 GDP C10H12N5O11P2 + 24 H+ + 8 lys1_tRNA + 24 Phosphate + 8 rib_70. tl_term_b3424_8_rib2, no gene assigned.
- 8 RF2_mono + 8 RF3_mono.GDP + 8 Rrf_mono + rib_70_elo2_b3424_8_cplx <-> tl_term_b3424_8_rib_cplx2. tl_term_b3424_8_rib_RF2_1, no gene assigned.
- 8 GTP C10H12N5O14P3 + 16 H2O + tl_term_b3424_8_rib_cplx2 -> 8 EF-G.GDP + 8 EF-Tu.GDP + 8 RF2_mono_inact + 8 RF3_mono.GDP_inact + 8 Rrf_mono_inact + 8 b3424 [aa] + b3424_mRNA_2 + 8 GDP C10H12N5O11P2 + 24 H+ + 8 lys1_tRNA + 24 Phosphate + 8 rib_70. tl_term_b3424_8_rib_RF2_2, no gene assigned.
- RF1_mono + RF3_mono.GDP + Rrf_mono + rib_70_elo2_b3425_1_cplx <-> tl_term_b3425_1_rib_cplx. tl_term_b3425_1_rib1, no gene assigned.
- GTP C10H12N5O14P3 + 2 H2O + tl_term_b3425_1_rib_cplx -> EF-G.GDP + EF-Tu.GDP + RF1_mono_inact + RF3_mono.GDP_inact + Rrf_mono_inact + ala1_tRNA + b3425 [aa] + b3425_mRNA_2 + GDP C10H12N5O11P2 + 3 H+ + 3 Phosphate + rib_70. tl_term_b3425_1_rib2, no gene assigned.
- b3425_mRNA_2 -> b3425_mRNA_1 + b3425_min_slack + b3425_max_slack. b3425_CONV2, no gene assigned.
- RF2_mono + RF3_mono.GDP + Rrf_mono + rib_70_elo2_b3425_1_cplx <-> tl_term_b3425_1_rib_cplx2. tl_term_b3425_1_rib_RF2_1, no gene assigned.
- GTP C10H12N5O14P3 + 2 H2O + tl_term_b3425_1_rib_cplx2 -> EF-G.GDP + EF-Tu.GDP + RF2_mono_inact + RF3_mono.GDP_inact + Rrf_mono_inact + ala1_tRNA + b3425 [aa] + b3425_mRNA_2 + GDP C10H12N5O11P2 + 3 H+ + 3 Phosphate + rib_70. tl_term_b3425_1_rib_RF2_2, no gene assigned.
- 3 RF1_mono + 3 RF3_mono.GDP + 3 Rrf_mono + rib_70_elo2_b3425_3_cplx <-> tl_term_b3425_3_rib_cplx. tl_term_b3425_3_rib1, no gene assigned.
- 3 GTP C10H12N5O14P3 + 6 H2O + tl_term_b3425_3_rib_cplx -> 3 EF-G.GDP + 3 EF-Tu.GDP + 3 RF1_mono_inact + 3 RF3_mono.GDP_inact + 3 Rrf_mono_inact + 3 ala1_tRNA + 3 b3425 [aa] + b3425_mRNA_2 + 3 GDP C10H12N5O11P2 + 9 H+ + 9 Phosphate + 3 rib_70. tl_term_b3425_3_rib2, no gene assigned.
- 3 RF2_mono + 3 RF3_mono.GDP + 3 Rrf_mono + rib_70_elo2_b3425_3_cplx <-> tl_term_b3425_3_rib_cplx2. tl_term_b3425_3_rib_RF2_1, no gene assigned.
- 3 GTP C10H12N5O14P3 + 6 H2O + tl_term_b3425_3_rib_cplx2 -> 3 EF-G.GDP + 3 EF-Tu.GDP + 3 RF2_mono_inact + 3 RF3_mono.GDP_inact + 3 Rrf_mono_inact + 3 ala1_tRNA + 3 b3425 [aa] + b3425_mRNA_2 + 3 GDP C10H12N5O11P2 + 9 H+ + 9 Phosphate + 3 rib_70. tl_term_b3425_3_rib_RF2_2, no gene assigned.
- 6 RF1_mono + 6 RF3_mono.GDP + 6 Rrf_mono + rib_70_elo2_b3425_6_cplx <-> tl_term_b3425_6_rib_cplx. tl_term_b3425_6_rib1, no gene assigned.
- 6 GTP C10H12N5O14P3 + 12 H2O + tl_term_b3425_6_rib_cplx -> 6 EF-G.GDP + 6 EF-Tu.GDP + 6 RF1_mono_inact + 6 RF3_mono.GDP_inact + 6 Rrf_mono_inact + 6 ala1_tRNA + 6 b3425 [aa] + b3425_mRNA_2 + 6 GDP C10H12N5O11P2 + 18 H+ + 18 Phosphate + 6 rib_70. tl_term_b3425_6_rib2, no gene assigned.
- 6 RF2_mono + 6 RF3_mono.GDP + 6 Rrf_mono + rib_70_elo2_b3425_6_cplx <-> tl_term_b3425_6_rib_cplx2. tl_term_b3425_6_rib_RF2_1, no gene assigned.
- 6 GTP C10H12N5O14P3 + 12 H2O + tl_term_b3425_6_rib_cplx2 -> 6 EF-G.GDP + 6 EF-Tu.GDP + 6 RF2_mono_inact + 6 RF3_mono.GDP_inact + 6 Rrf_mono_inact + 6 ala1_tRNA + 6 b3425 [aa] + b3425_mRNA_2 + 6 GDP C10H12N5O11P2 + 18 H+ + 18 Phosphate + 6 rib_70. tl_term_b3425_6_rib_RF2_2, no gene assigned.
- 14 RF1_mono + 14 RF3_mono.GDP + 14 Rrf_mono + rib_70_elo2_b3426_14_cplx <-> tl_term_b3426_14_rib_cplx. tl_term_b3426_14_rib1, no gene assigned.
- 14 GTP C10H12N5O14P3 + 28 H2O + tl_term_b3426_14_rib_cplx -> 14 EF-G.GDP + 14 EF-Tu.GDP + 14 RF1_mono_inact + 14 RF3_mono.GDP_inact + 14 Rrf_mono_inact + 14 b3426 [aa] + b3426_mRNA_2 + 14 GDP C10H12N5O11P2 + 42 H+ + 42 Phosphate + 14 rib_70 + 14 ser3_tRNA. tl_term_b3426_14_rib2, no gene assigned.
- b3426_mRNA_2 -> b3426_mRNA_1 + b3426_min_slack + b3426_max_slack. b3426_CONV2, no gene assigned.
- 14 RF2_mono + 14 RF3_mono.GDP + 14 Rrf_mono + rib_70_elo2_b3426_14_cplx <-> tl_term_b3426_14_rib_cplx2. tl_term_b3426_14_rib_RF2_1, no gene assigned.
- 14 GTP C10H12N5O14P3 + 28 H2O + tl_term_b3426_14_rib_cplx2 -> 14 EF-G.GDP + 14 EF-Tu.GDP + 14 RF2_mono_inact + 14 RF3_mono.GDP_inact + 14 Rrf_mono_inact + 14 b3426 [aa] + b3426_mRNA_2 + 14 GDP C10H12N5O11P2 + 42 H+ + 42 Phosphate + 14 rib_70 + 14 ser3_tRNA. tl_term_b3426_14_rib_RF2_2, no gene assigned.
- RF1_mono + RF3_mono.GDP + Rrf_mono + rib_70_elo2_b3426_1_cplx <-> tl_term_b3426_1_rib_cplx. tl_term_b3426_1_rib1, no gene assigned.
- GTP C10H12N5O14P3 + 2 H2O + tl_term_b3426_1_rib_cplx -> EF-G.GDP + EF-Tu.GDP + RF1_mono_inact + RF3_mono.GDP_inact + Rrf_mono_inact + b3426 [aa] + b3426_mRNA_2 + GDP C10H12N5O11P2 + 3 H+ + 3 Phosphate + rib_70 + ser3_tRNA. tl_term_b3426_1_rib2, no gene assigned.
- RF2_mono + RF3_mono.GDP + Rrf_mono + rib_70_elo2_b3426_1_cplx <-> tl_term_b3426_1_rib_cplx2. tl_term_b3426_1_rib_RF2_1, no gene assigned.
- GTP C10H12N5O14P3 + 2 H2O + tl_term_b3426_1_rib_cplx2 -> EF-G.GDP + EF-Tu.GDP + RF2_mono_inact + RF3_mono.GDP_inact + Rrf_mono_inact + b3426 [aa] + b3426_mRNA_2 + GDP C10H12N5O11P2 + 3 H+ + 3 Phosphate + rib_70 + ser3_tRNA. tl_term_b3426_1_rib_RF2_2, no gene assigned.
- 29 RF1_mono + 29 RF3_mono.GDP + 29 Rrf_mono + rib_70_elo2_b3426_29_cplx <-> tl_term_b3426_29_rib_cplx. tl_term_b3426_29_rib1, no gene assigned.
- 29 GTP C10H12N5O14P3 + 58 H2O + tl_term_b3426_29_rib_cplx -> 29 EF-G.GDP + 29 EF-Tu.GDP + 29 RF1_mono_inact + 29 RF3_mono.GDP_inact + 29 Rrf_mono_inact + 29 b3426 [aa] + b3426_mRNA_2 + 29 GDP C10H12N5O11P2 + 87 H+ + 87 Phosphate + 29 rib_70 + 29 ser3_tRNA. tl_term_b3426_29_rib2, no gene assigned.
- 29 RF2_mono + 29 RF3_mono.GDP + 29 Rrf_mono + rib_70_elo2_b3426_29_cplx <-> tl_term_b3426_29_rib_cplx2. tl_term_b3426_29_rib_RF2_1, no gene assigned.
- 29 GTP C10H12N5O14P3 + 58 H2O + tl_term_b3426_29_rib_cplx2 -> 29 EF-G.GDP + 29 EF-Tu.GDP + 29 RF2_mono_inact + 29 RF3_mono.GDP_inact + 29 Rrf_mono_inact + 29 b3426 [aa] + b3426_mRNA_2 + 29 GDP C10H12N5O11P2 + 87 H+ + 87 Phosphate + 29 rib_70 + 29 ser3_tRNA. tl_term_b3426_29_rib_RF2_2, no gene assigned.
- RF1_mono + RF3_mono.GDP + Rrf_mono + rib_70_elo2_b3428_1_cplx <-> tl_term_b3428_1_rib_cplx. tl_term_b3428_1_rib1, no gene assigned.
- GTP C10H12N5O14P3 + 2 H2O + tl_term_b3428_1_rib_cplx -> EF-G.GDP + EF-Tu.GDP + RF1_mono_inact + RF3_mono.GDP_inact + Rrf_mono_inact + b3428 [aa] + b3428_mRNA_2 + GDP C10H12N5O11P2 + 3 H+ + leu2_tRNA + 3 Phosphate + rib_70. tl_term_b3428_1_rib2, no gene assigned.
- b3428_mRNA_2 -> b3428_mRNA_1 + b3428_min_slack + b3428_max_slack. b3428_CONV2, no gene assigned.
- RF2_mono + RF3_mono.GDP + Rrf_mono + rib_70_elo2_b3428_1_cplx <-> tl_term_b3428_1_rib_cplx2. tl_term_b3428_1_rib_RF2_1, no gene assigned.
- GTP C10H12N5O14P3 + 2 H2O + tl_term_b3428_1_rib_cplx2 -> EF-G.GDP + EF-Tu.GDP + RF2_mono_inact + RF3_mono.GDP_inact + Rrf_mono_inact + b3428 [aa] + b3428_mRNA_2 + GDP C10H12N5O11P2 + 3 H+ + leu2_tRNA + 3 Phosphate + rib_70. tl_term_b3428_1_rib_RF2_2, no gene assigned.
- 23 RF1_mono + 23 RF3_mono.GDP + 23 Rrf_mono + rib_70_elo2_b3428_23_cplx <-> tl_term_b3428_23_rib_cplx. tl_term_b3428_23_rib1, no gene assigned.
- 23 GTP C10H12N5O14P3 + 46 H2O + tl_term_b3428_23_rib_cplx -> 23 EF-G.GDP + 23 EF-Tu.GDP + 23 RF1_mono_inact + 23 RF3_mono.GDP_inact + 23 Rrf_mono_inact + 23 b3428 [aa] + b3428_mRNA_2 + 23 GDP C10H12N5O11P2 + 69 H+ + 23 leu2_tRNA + 69 Phosphate + 23 rib_70. tl_term_b3428_23_rib2, no gene assigned.
- 23 RF2_mono + 23 RF3_mono.GDP + 23 Rrf_mono + rib_70_elo2_b3428_23_cplx <-> tl_term_b3428_23_rib_cplx2. tl_term_b3428_23_rib_RF2_1, no gene assigned.
- 23 GTP C10H12N5O14P3 + 46 H2O + tl_term_b3428_23_rib_cplx2 -> 23 EF-G.GDP + 23 EF-Tu.GDP + 23 RF2_mono_inact + 23 RF3_mono.GDP_inact + 23 Rrf_mono_inact + 23 b3428 [aa] + b3428_mRNA_2 + 23 GDP C10H12N5O11P2 + 69 H+ + 23 leu2_tRNA + 69 Phosphate + 23 rib_70. tl_term_b3428_23_rib_RF2_2, no gene assigned.
- 47 RF1_mono + 47 RF3_mono.GDP + 47 Rrf_mono + rib_70_elo2_b3428_47_cplx <-> tl_term_b3428_47_rib_cplx. tl_term_b3428_47_rib1, no gene assigned.
- 47 GTP C10H12N5O14P3 + 94 H2O + tl_term_b3428_47_rib_cplx -> 47 EF-G.GDP + 47 EF-Tu.GDP + 47 RF1_mono_inact + 47 RF3_mono.GDP_inact + 47 Rrf_mono_inact + 47 b3428 [aa] + b3428_mRNA_2 + 47 GDP C10H12N5O11P2 + 141 H+ + 47 leu2_tRNA + 141 Phosphate + 47 rib_70. tl_term_b3428_47_rib2, no gene assigned.
- 47 RF2_mono + 47 RF3_mono.GDP + 47 Rrf_mono + rib_70_elo2_b3428_47_cplx <-> tl_term_b3428_47_rib_cplx2. tl_term_b3428_47_rib_RF2_1, no gene assigned.
- 47 GTP C10H12N5O14P3 + 94 H2O + tl_term_b3428_47_rib_cplx2 -> 47 EF-G.GDP + 47 EF-Tu.GDP + 47 RF2_mono_inact + 47 RF3_mono.GDP_inact + 47 Rrf_mono_inact + 47 b3428 [aa] + b3428_mRNA_2 + 47 GDP C10H12N5O11P2 + 141 H+ + 47 leu2_tRNA + 141 Phosphate + 47 rib_70. tl_term_b3428_47_rib_RF2_2, no gene assigned.
- 14 RF2_mono + 14 RF3_mono.GDP + 14 Rrf_mono + rib_70_elo2_b3429_14_cplx <-> tl_term_b3429_14_rib_cplx. tl_term_b3429_14_rib1, no gene assigned.
- 14 GTP C10H12N5O14P3 + 28 H2O + tl_term_b3429_14_rib_cplx -> 14 EF-G.GDP + 14 EF-Tu.GDP + 14 RF2_mono_inact + 14 RF3_mono.GDP_inact + 14 Rrf_mono_inact + 14 b3429 [aa] + b3429_mRNA_2 + 14 GDP C10H12N5O11P2 + 42 H+ + 14 lys1_tRNA + 42 Phosphate + 14 rib_70. tl_term_b3429_14_rib2, no gene assigned.
- b3429_mRNA_2 -> b3429_mRNA_1 + b3429_min_slack + b3429_max_slack. b3429_CONV2, no gene assigned.
- RF2_mono + RF3_mono.GDP + Rrf_mono + rib_70_elo2_b3429_1_cplx <-> tl_term_b3429_1_rib_cplx. tl_term_b3429_1_rib1, no gene assigned.
- GTP C10H12N5O14P3 + 2 H2O + tl_term_b3429_1_rib_cplx -> EF-G.GDP + EF-Tu.GDP + RF2_mono_inact + RF3_mono.GDP_inact + Rrf_mono_inact + b3429 [aa] + b3429_mRNA_2 + GDP C10H12N5O11P2 + 3 H+ + lys1_tRNA + 3 Phosphate + rib_70. tl_term_b3429_1_rib2, no gene assigned.
- 28 RF2_mono + 28 RF3_mono.GDP + 28 Rrf_mono + rib_70_elo2_b3429_28_cplx <-> tl_term_b3429_28_rib_cplx. tl_term_b3429_28_rib1, no gene assigned.
- 28 GTP C10H12N5O14P3 + 56 H2O + tl_term_b3429_28_rib_cplx -> 28 EF-G.GDP + 28 EF-Tu.GDP + 28 RF2_mono_inact + 28 RF3_mono.GDP_inact + 28 Rrf_mono_inact + 28 b3429 [aa] + b3429_mRNA_2 + 28 GDP C10H12N5O11P2 + 84 H+ + 28 lys1_tRNA + 84 Phosphate + 28 rib_70. tl_term_b3429_28_rib2, no gene assigned.
- 12 RF1_mono + 12 RF3_mono.GDP + 12 Rrf_mono + rib_70_elo2_b3430_12_cplx <-> tl_term_b3430_12_rib_cplx. tl_term_b3430_12_rib1, no gene assigned.
- 12 GTP C10H12N5O14P3 + 24 H2O + tl_term_b3430_12_rib_cplx -> 12 EF-G.GDP + 12 EF-Tu.GDP + 12 RF1_mono_inact + 12 RF3_mono.GDP_inact + 12 Rrf_mono_inact + 12 arg1_tRNA + 12 b3430 [aa] + b3430_mRNA_2 + 12 GDP C10H12N5O11P2 + 36 H+ + 36 Phosphate + 12 rib_70. tl_term_b3430_12_rib2, no gene assigned.
- b3430_mRNA_2 -> b3430_mRNA_1 + b3430_min_slack + b3430_max_slack. b3430_CONV2, no gene assigned.
- 12 RF2_mono + 12 RF3_mono.GDP + 12 Rrf_mono + rib_70_elo2_b3430_12_cplx <-> tl_term_b3430_12_rib_cplx2. tl_term_b3430_12_rib_RF2_1, no gene assigned.
- 12 GTP C10H12N5O14P3 + 24 H2O + tl_term_b3430_12_rib_cplx2 -> 12 EF-G.GDP + 12 EF-Tu.GDP + 12 RF2_mono_inact + 12 RF3_mono.GDP_inact + 12 Rrf_mono_inact + 12 arg1_tRNA + 12 b3430 [aa] + b3430_mRNA_2 + 12 GDP C10H12N5O11P2 + 36 H+ + 36 Phosphate + 12 rib_70. tl_term_b3430_12_rib_RF2_2, no gene assigned.
- RF1_mono + RF3_mono.GDP + Rrf_mono + rib_70_elo2_b3430_1_cplx <-> tl_term_b3430_1_rib_cplx. tl_term_b3430_1_rib1, no gene assigned.
- GTP C10H12N5O14P3 + 2 H2O + tl_term_b3430_1_rib_cplx -> EF-G.GDP + EF-Tu.GDP + RF1_mono_inact + RF3_mono.GDP_inact + Rrf_mono_inact + arg1_tRNA + b3430 [aa] + b3430_mRNA_2 + GDP C10H12N5O11P2 + 3 H+ + 3 Phosphate + rib_70. tl_term_b3430_1_rib2, no gene assigned.
- RF2_mono + RF3_mono.GDP + Rrf_mono + rib_70_elo2_b3430_1_cplx <-> tl_term_b3430_1_rib_cplx2. tl_term_b3430_1_rib_RF2_1, no gene assigned.
- GTP C10H12N5O14P3 + 2 H2O + tl_term_b3430_1_rib_cplx2 -> EF-G.GDP + EF-Tu.GDP + RF2_mono_inact + RF3_mono.GDP_inact + Rrf_mono_inact + arg1_tRNA + b3430 [aa] + b3430_mRNA_2 + GDP C10H12N5O11P2 + 3 H+ + 3 Phosphate + rib_70. tl_term_b3430_1_rib_RF2_2, no gene assigned.
- 25 RF1_mono + 25 RF3_mono.GDP + 25 Rrf_mono + rib_70_elo2_b3430_25_cplx <-> tl_term_b3430_25_rib_cplx. tl_term_b3430_25_rib1, no gene assigned.
- 25 GTP C10H12N5O14P3 + 50 H2O + tl_term_b3430_25_rib_cplx -> 25 EF-G.GDP + 25 EF-Tu.GDP + 25 RF1_mono_inact + 25 RF3_mono.GDP_inact + 25 Rrf_mono_inact + 25 arg1_tRNA + 25 b3430 [aa] + b3430_mRNA_2 + 25 GDP C10H12N5O11P2 + 75 H+ + 75 Phosphate + 25 rib_70. tl_term_b3430_25_rib2, no gene assigned.
- 25 RF2_mono + 25 RF3_mono.GDP + 25 Rrf_mono + rib_70_elo2_b3430_25_cplx <-> tl_term_b3430_25_rib_cplx2. tl_term_b3430_25_rib_RF2_1, no gene assigned.
- 25 GTP C10H12N5O14P3 + 50 H2O + tl_term_b3430_25_rib_cplx2 -> 25 EF-G.GDP + 25 EF-Tu.GDP + 25 RF2_mono_inact + 25 RF3_mono.GDP_inact + 25 Rrf_mono_inact + 25 arg1_tRNA + 25 b3430 [aa] + b3430_mRNA_2 + 25 GDP C10H12N5O11P2 + 75 H+ + 75 Phosphate + 25 rib_70. tl_term_b3430_25_rib_RF2_2, no gene assigned.
- 19 RF1_mono + 19 RF3_mono.GDP + 19 Rrf_mono + rib_70_elo2_b3431_19_cplx <-> tl_term_b3431_19_rib_cplx. tl_term_b3431_19_rib1, no gene assigned.
- 19 GTP C10H12N5O14P3 + 38 H2O + tl_term_b3431_19_rib_cplx -> 19 EF-G.GDP + 19 EF-Tu.GDP + 19 RF1_mono_inact + 19 RF3_mono.GDP_inact + 19 Rrf_mono_inact + 19 argU_tRNA + 19 b3431 [aa] + b3431_mRNA_2 + 19 GDP C10H12N5O11P2 + 57 H+ + 57 Phosphate + 19 rib_70. tl_term_b3431_19_rib2, no gene assigned.
- b3431_mRNA_2 -> b3431_mRNA_1 + b3431_min_slack + b3431_max_slack. b3431_CONV2, no gene assigned.
- RF1_mono + RF3_mono.GDP + Rrf_mono + rib_70_elo2_b3431_1_cplx <-> tl_term_b3431_1_rib_cplx. tl_term_b3431_1_rib1, no gene assigned.
- GTP C10H12N5O14P3 + 2 H2O + tl_term_b3431_1_rib_cplx -> EF-G.GDP + EF-Tu.GDP + RF1_mono_inact + RF3_mono.GDP_inact + Rrf_mono_inact + argU_tRNA + b3431 [aa] + b3431_mRNA_2 + GDP C10H12N5O11P2 + 3 H+ + 3 Phosphate + rib_70. tl_term_b3431_1_rib2, no gene assigned.
- 38 RF1_mono + 38 RF3_mono.GDP + 38 Rrf_mono + rib_70_elo2_b3431_38_cplx <-> tl_term_b3431_38_rib_cplx. tl_term_b3431_38_rib1, no gene assigned.
- 38 GTP C10H12N5O14P3 + 76 H2O + tl_term_b3431_38_rib_cplx -> 38 EF-G.GDP + 38 EF-Tu.GDP + 38 RF1_mono_inact + 38 RF3_mono.GDP_inact + 38 Rrf_mono_inact + 38 argU_tRNA + 38 b3431 [aa] + b3431_mRNA_2 + 38 GDP C10H12N5O11P2 + 114 H+ + 114 Phosphate + 38 rib_70. tl_term_b3431_38_rib2, no gene assigned.
- RF1_mono + RF3_mono.GDP + Rrf_mono + rib_70_elo2_b3432_1_cplx <-> tl_term_b3432_1_rib_cplx. tl_term_b3432_1_rib1, no gene assigned.
- GTP C10H12N5O14P3 + 2 H2O + tl_term_b3432_1_rib_cplx -> EF-G.GDP + EF-Tu.GDP + RF1_mono_inact + RF3_mono.GDP_inact + Rrf_mono_inact + b3432 [aa] + b3432_mRNA_2 + GDP C10H12N5O11P2 + glu1_tRNA + 3 H+ + 3 Phosphate + rib_70. tl_term_b3432_1_rib2, no gene assigned.
- b3432_mRNA_2 -> b3432_mRNA_1 + b3432_min_slack + b3432_max_slack. b3432_CONV2, no gene assigned.
- 21 RF1_mono + 21 RF3_mono.GDP + 21 Rrf_mono + rib_70_elo2_b3432_21_cplx <-> tl_term_b3432_21_rib_cplx. tl_term_b3432_21_rib1, no gene assigned.
- 21 GTP C10H12N5O14P3 + 42 H2O + tl_term_b3432_21_rib_cplx -> 21 EF-G.GDP + 21 EF-Tu.GDP + 21 RF1_mono_inact + 21 RF3_mono.GDP_inact + 21 Rrf_mono_inact + 21 b3432 [aa] + b3432_mRNA_2 + 21 GDP C10H12N5O11P2 + 21 glu1_tRNA + 63 H+ + 63 Phosphate + 21 rib_70. tl_term_b3432_21_rib2, no gene assigned.
- 42 RF1_mono + 42 RF3_mono.GDP + 42 Rrf_mono + rib_70_elo2_b3432_42_cplx <-> tl_term_b3432_42_rib_cplx. tl_term_b3432_42_rib1, no gene assigned.
- 42 GTP C10H12N5O14P3 + 84 H2O + tl_term_b3432_42_rib_cplx -> 42 EF-G.GDP + 42 EF-Tu.GDP + 42 RF1_mono_inact + 42 RF3_mono.GDP_inact + 42 Rrf_mono_inact + 42 b3432 [aa] + b3432_mRNA_2 + 42 GDP C10H12N5O11P2 + 42 glu1_tRNA + 126 H+ + 126 Phosphate + 42 rib_70. tl_term_b3432_42_rib2, no gene assigned.
- 10 RF1_mono + 10 RF3_mono.GDP + 10 Rrf_mono + rib_70_elo2_b3433_10_cplx <-> tl_term_b3433_10_rib_cplx. tl_term_b3433_10_rib1, no gene assigned.
- 10 GTP C10H12N5O14P3 + 20 H2O + tl_term_b3433_10_rib_cplx -> 10 EF-G.GDP + 10 EF-Tu.GDP + 10 RF1_mono_inact + 10 RF3_mono.GDP_inact + 10 Rrf_mono_inact + 10 ala1_tRNA + 10 b3433 [aa] + b3433_mRNA_2 + 10 GDP C10H12N5O11P2 + 30 H+ + 30 Phosphate + 10 rib_70. tl_term_b3433_10_rib2, no gene assigned.
- b3433_mRNA_2 -> b3433_mRNA_1 + b3433_min_slack + b3433_max_slack. b3433_CONV2, no gene assigned.
- 10 RF2_mono + 10 RF3_mono.GDP + 10 Rrf_mono + rib_70_elo2_b3433_10_cplx <-> tl_term_b3433_10_rib_cplx2. tl_term_b3433_10_rib_RF2_1, no gene assigned.
- 10 GTP C10H12N5O14P3 + 20 H2O + tl_term_b3433_10_rib_cplx2 -> 10 EF-G.GDP + 10 EF-Tu.GDP + 10 RF2_mono_inact + 10 RF3_mono.GDP_inact + 10 Rrf_mono_inact + 10 ala1_tRNA + 10 b3433 [aa] + b3433_mRNA_2 + 10 GDP C10H12N5O11P2 + 30 H+ + 30 Phosphate + 10 rib_70. tl_term_b3433_10_rib_RF2_2, no gene assigned.
- RF1_mono + RF3_mono.GDP + Rrf_mono + rib_70_elo2_b3433_1_cplx <-> tl_term_b3433_1_rib_cplx. tl_term_b3433_1_rib1, no gene assigned.
- GTP C10H12N5O14P3 + 2 H2O + tl_term_b3433_1_rib_cplx -> EF-G.GDP + EF-Tu.GDP + RF1_mono_inact + RF3_mono.GDP_inact + Rrf_mono_inact + ala1_tRNA + b3433 [aa] + b3433_mRNA_2 + GDP C10H12N5O11P2 + 3 H+ + 3 Phosphate + rib_70. tl_term_b3433_1_rib2, no gene assigned.
- RF2_mono + RF3_mono.GDP + Rrf_mono + rib_70_elo2_b3433_1_cplx <-> tl_term_b3433_1_rib_cplx2. tl_term_b3433_1_rib_RF2_1, no gene assigned.
- GTP C10H12N5O14P3 + 2 H2O + tl_term_b3433_1_rib_cplx2 -> EF-G.GDP + EF-Tu.GDP + RF2_mono_inact + RF3_mono.GDP_inact + Rrf_mono_inact + ala1_tRNA + b3433 [aa] + b3433_mRNA_2 + GDP C10H12N5O11P2 + 3 H+ + 3 Phosphate + rib_70. tl_term_b3433_1_rib_RF2_2, no gene assigned.
- 21 RF1_mono + 21 RF3_mono.GDP + 21 Rrf_mono + rib_70_elo2_b3433_21_cplx <-> tl_term_b3433_21_rib_cplx. tl_term_b3433_21_rib1, no gene assigned.
- 21 GTP C10H12N5O14P3 + 42 H2O + tl_term_b3433_21_rib_cplx -> 21 EF-G.GDP + 21 EF-Tu.GDP + 21 RF1_mono_inact + 21 RF3_mono.GDP_inact + 21 Rrf_mono_inact + 21 ala1_tRNA + 21 b3433 [aa] + b3433_mRNA_2 + 21 GDP C10H12N5O11P2 + 63 H+ + 63 Phosphate + 21 rib_70. tl_term_b3433_21_rib2, no gene assigned.
- 21 RF2_mono + 21 RF3_mono.GDP + 21 Rrf_mono + rib_70_elo2_b3433_21_cplx <-> tl_term_b3433_21_rib_cplx2. tl_term_b3433_21_rib_RF2_1, no gene assigned.
- 21 GTP C10H12N5O14P3 + 42 H2O + tl_term_b3433_21_rib_cplx2 -> 21 EF-G.GDP + 21 EF-Tu.GDP + 21 RF2_mono_inact + 21 RF3_mono.GDP_inact + 21 Rrf_mono_inact + 21 ala1_tRNA + 21 b3433 [aa] + b3433_mRNA_2 + 21 GDP C10H12N5O11P2 + 63 H+ + 63 Phosphate + 21 rib_70. tl_term_b3433_21_rib_RF2_2, no gene assigned.
- 10 RF1_mono + 10 RF3_mono.GDP + 10 Rrf_mono + rib_70_elo2_b3437_10_cplx <-> tl_term_b3437_10_rib_cplx. tl_term_b3437_10_rib1, no gene assigned.